colanic acid building blocks biosynthesis in an organism or community that the file does not name
Subsystem of Esicyc (sthiele/pyasp), a genome-scale metabolic model of an organism or community that the file does not name. It holds 7 reactions.
The model file names no subsystems; reactions are grouped by the subsystem or pathway that their identifiers have in BiGG, VMH, KEGG or MetaCyc, so a group may be only a fragment of its pathway.

1. GDPmannose 4,6-hydro-lyase
   GDP-alpha-D-mannose: C16H23N5O16P2 <=> GDP-4-dehydro-6-deoxy-D-mannose: C16H21N5O15P2 + H2O: H2O  (CCO-CYTOSOL)

2. UDPglucose:NAD+ oxidoreductase
   UDP-D-glucose: C15H24N2O17P2 + H2O: H2O + 2 NAD+: C21H26N7O14P2 <=> 3 H+: H + UDP-D-glucuronate: C15H19N2O18P2 + 2 NADH: C21H27N7O14P2  (CCO-CYTOSOL)

3. UTP:alpha-D-glucose-1-phosphate uridylyltransferase
   H+: H + alpha-D-glucose 1-phosphate: C6H11O9P + UTP: C9H11N2O15P3 <=> UDP-D-glucose: C15H24N2O17P2 + diphosphate: HO7P2  (CCO-CYTOSOL)

4. UDPglucose 4-epimerase
   UDP-D-galactose: C15H22N2O17P2 <=> UDP-D-glucose: C15H24N2O17P2  (CCO-CYTOSOL)

5. D-mannose-6-phosphate aldose-ketose-isomerase
   D-mannose 6-phosphate: C6H11O9P <=> D-fructose-6-phosphate: C6H11O9P  (CCO-CYTOSOL)

6. D-Mannose 6-phosphate 1,6-phosphomutase
   D-mannose 6-phosphate: C6H11O9P <=> alpha-D-mannose 1-phosphate: C6H11O9P  (CCO-CYTOSOL)

7. alpha-D-Glucose 1-phosphate 1,6-phosphomutase
   alpha-D-glucose 1-phosphate: C6H11O9P <=> alpha-D-glucose 6-phosphate: C6H11O9P  (CCO-CYTOSOL)